Pyrimidine metabolism (De novo) in Acinetobacter baumannii strain 470.3774
Subsystem of iCN718 strain model 470.3774, a genome-scale metabolic model of Acinetobacter baumannii strain 470.3774. It holds 8 reactions and 7 genes.

- L-Aspartate + Carbamoyl phosphate <-> N-Carbamoyl-L-aspartate + H+ + Phosphate in the cytosol. Aspartate carbamoyltransferase (EC 2.1.3.2), encoded by ABAYE2578.
- N-Carbamoyl-L-aspartate <-> (S)-Dihydroorotate + H2O + H+ in the cytosol. DHR_1, encoded by ABAYE0128.
- (S)-Dihydroorotate + Ubiquinone-8 -> Orotate C5H3N2O4 + Ubiquinol-8 in the cytosol. Dihydoorotic acid dehydrogenase (quinone8), encoded by ABAYE1278.
- Orotidine 5'-phosphate + Diphosphate <-> Orotate C5H3N2O4 + 5-Phospho-alpha-D-ribose 1-diphosphate in the cytosol. Orotate phosphoribosyltransferase (EC 2.4.2.10), encoded by ABAYE0144.
- (S)-Dihydroorotate + Menaquinone 8 -> Menaquinol 8 + Orotate C5H3N2O4 in the cytosol. Dihydroorotic acid (menaquinone-8), encoded by ABAYE1278.
- H+ + Orotidine 5'-phosphate -> CO2 + UMP C9H11N2O9P in the cytosol. Orotidine-5'-phosphate decarboxylase (EC 4.1.1.23), encoded by ABAYE2058.
- ATP C10H12N5O13P3 + UDP C9H11N2O12P2 <-> ADP C10H12N5O10P2 + UTP C9H11N2O15P3 in the cytosol. Nucleoside-diphosphate kinase (ATP:UDP) (EC 2.7.4.6), encoded by ABAYE3267.
- ATP C10H12N5O13P3 + Ammonium + UTP C9H11N2O15P3 -> ADP C10H12N5O10P2 + CTP C9H12N3O14P3 + 2 H+ + Phosphate in the cytosol. CTP synthase  NH3 (EC 6.3.4.2), encoded by pyrG.